CAG-269_sp944387495 (ParkinsonLab/Chicken_microbiome): L-lysine biosynthesis III
Organism: an organism or community that the file does not name
3 reactions and 2 genes.

1. L-Aspartate-4-semialdehyde:NADP+ oxidoreductase (phosphorylating), EC 1.2.1.11
   Phosphate + NADP + L-Aspartate4-semialdehyde ⇌ H+ + NADPH + 4-Phospho-L-aspartate  (cytosol)
   Genes: k141_374_7591_6638

2. 2,3,4,5-Tetrahydrodipicolinate:NAD+ oxidoreductase, EC 1.17.1.8, 1.3.1.26
   H+ + NADH + (2S,4S)-4-Hydroxy-2,3,4,5-tetrahydrodipicolinate → H2O + NAD + tetrahydrodipicolinate  (cytosol)
   Genes: k141_288_779_1513

3. 2,3,4,5-Tetrahydrodipicolinate:NADP+ oxidoreductase, EC 1.17.1.8, 1.3.1.26
   H+ + NADPH + (2S,4S)-4-Hydroxy-2,3,4,5-tetrahydrodipicolinate → H2O + NADP + tetrahydrodipicolinate  (cytosol)
   Genes: k141_288_779_1513

Genes: k141_374_7591_6638, k141_288_779_1513